# De Novo Triacylglycerol Biosynthesis TG(i-24:0/18:0/22:0) (PW167515)

Organism: Bos taurus
Category: Metabolic
Propagated by homology from PW043568

## Summary
A triglyceride (TG, triacylglycerol, TAG, or triacylglyceride) is an ester derived from glycerol and three fatty acids. Triglycerides are the main constituents of body fat in humans and other animals, as well as vegetable fat. They are also present in the blood to enable the bidirectional transference of adipose fat and blood glucose from the liver, and are a major component of human skin oils. (Wikipedia) De novo biosynthesis of triglycerides is also known as the phosphatidic acid pathway, and it is mainly associated with the liver and adipose tissue. All membrane-localized enzymes are coloured dark green in the image. First, dihydroxyacetone phosphate (or glycerone phosphate) from glycolysis is used by the cytosolic enzyme glycerol-3-phosphate dehydrogenase [NAD(+)] to synthesize sn-glycerol 3-phosphate. Second, the mitochondrial outer membrane enzyme glycerol-3-phosphate acyltransferase esterifies an acyl-group to the sn-1 position of sn-glycerol 3-phosphate to form 1-acyl-sn-glycerol 3-phosphate (lysophosphatidic acid or LPA). The next three steps are localized to the endoplasmic reticulum membrane. The enzyme 1-acyl-sn-glycerol-3-phosphate acyltransferase converts LPA into phosphatidic acid (1,2-diacyl-sn-glycerol 3-phosphate) by esterifying an acyl-group to the sn-2 position of the glycerol backbone. Next, magnesium-dependent phosphatidate phosphatase catalyzes the conversion of phosphatidic acid into diacylglycerol. Last, the enzyme diacylglycerol O-acyltransferase synthesizes triacylglycerol from diacylglycerol and a fatty acyl-CoA.

## Proteins
Glycerol-3-phosphate dehydrogenase [NAD(+)], cytoplasmic (GPD1, Q5EA88)

## Metabolites
Coenzyme A; DG(i-24:0/18:0/0:0); Dihydroxyacetone phosphate; Docosanoyl-CoA; Glycerol 3-phosphate; Hydrogen Ion; Isotetracosanoyl-CoA; LysoPA(i-24:0/0:0); NAD; NADH; PA(i-24:0/18:0); Phosphate; Stearoyl-CoA; TG(i-24:0/18:0/22:0); Water

## Reactions among these elements
1. Dihydroxyacetone phosphate + NADH => Glycerol 3-phosphate + NAD; catalysed by Glycerol-3-phosphate dehydrogenase [NAD(+)], cytoplasmic (GPD1)
2. Isotetracosanoyl-CoA + Glycerol 3-phosphate => Coenzyme A + LysoPA(i-24:0/0:0); catalysed by Glycerol-3-phosphate acyltransferase (GNPAT)
3. LysoPA(i-24:0/0:0) + Stearoyl-CoA => Coenzyme A + PA(i-24:0/18:0); catalysed by 1-Acyl-sn-glycerol-3-phosphate acyltransferase (AGPAT1)
4. PA(i-24:0/18:0) + Water => DG(i-24:0/18:0/0:0) + Phosphate; catalysed by Phosphatidate phosphatase
5. DG(i-24:0/18:0/0:0) + Docosanoyl-CoA => TG(i-24:0/18:0/22:0) + Coenzyme A; catalysed by Diacylglycerol O-acyltransferase